One subsystem of AGORA2 Escherichia coli P0301867 2, a genome-scale metabolic model of Escherichia coli P0301867 2, version 2.01: 3 reactions and 1 gene.

1. Myo-Inositol 1-Phosphatase, EC 3.1.3.25
   H2O + 1D-myo-inositol 1-phosphate(2-) → myo-inositol + phosphate  (cytosol)
   Genes: ECP03018672_RS14100

2. Myo-Inositol 3-Phosphatase, EC 3.1.3.25
   H2O + 1D-myo-inositol 3-phosphate(2-) → myo-inositol + phosphate  (cytosol)
   Genes: ECP03018672_RS14100

3. Myo-Inositol 4-Phosphatase, EC 3.1.3.25
   H2O + 1D-myo-inositol 4-phosphate(2-) → myo-inositol + phosphate  (cytosol)
   Genes: ECP03018672_RS14100

Subsystem: Inositol phosphate metabolism